NAD Metabolism in Prevotella corporis
Subsystem of Prevotella corporis MJR7716 (ModelSEED/AGORA2_models), a genome-scale metabolic model of Prevotella corporis. It holds 4 reactions and 6 genes.
The model file names no subsystems; reactions are grouped by the subsystem or pathway that their identifiers have in BiGG, VMH, KEGG or MetaCyc, so a group may be only a fragment of its pathway.

1. NAD Synthase (Glutamine-Hydrolysing) (NADS2), EC 6.3.5.1
   ATP + Deamino-NAD+ + L-glutamine + H2O -> AMP + L-glutamate + H+ + NAD+ + Diphosphate  (cytoplasm)
   Genes: Prevotella_corporis_MJR7716__.RAST.CDS.1804
   Rhea 24387; KEGG R00257; MetaNetX MNXR97678

2. Nicotinate D-Ribonucleotide Phosphohydrolase (NT5C), EC 3.1.3.-, 3.1.3.5
   H2O + Nicotinate D-ribonucleotide -> Nicotinate D-ribonucleoside + phosphate  (cytoplasm)
   Genes: Prevotella_corporis_MJR7716__.RAST.CDS.2049 or Prevotella_corporis_MJR7716__.RAST.CDS.1566 or Prevotella_corporis_MJR7716__.RAST.CDS.2048
   Rhea 30938; KEGG R03346; MetaNetX MNXR102027

3. nucleotide phosphatase (NP1_r), EC 2.4.2.1
   H+ + Nicotinate + alpha-D-Ribose 1-phosphate <-> Nicotinate D-ribonucleoside + phosphate  (cytoplasm)
   Genes: Prevotella_corporis_MJR7716__.RAST.CDS.1093 or Prevotella_corporis_MJR7716__.RAST.CDS.2200
   MetaNetX MNXR3856

4. Purine-Nucleoside Phosphorylase (PNP), EC 2.4.2.-, 2.4.2.1
   phosphate + N-Ribosylnicotinamide <-> H+ + Nicotinamide + alpha-D-Ribose 1-phosphate  (cytoplasm)
   Genes: Prevotella_corporis_MJR7716__.RAST.CDS.2200 or Prevotella_corporis_MJR7716__.RAST.CDS.1093
   KEGG R02294; MetaNetX MNXR103048